. (ModelSEED/MicrobiomeNotebooks): Glycolysis / Gluconeogenesis
Organism: Phocaeicola plebeius DSM 17135
16 reactions and 23 genes.
The model file names no subsystems; reactions are grouped by the subsystem or pathway that their identifiers have in BiGG, VMH, KEGG or MetaCyc, so a group may be only a fragment of its pathway.

reaction | equation | compartment | EC | gene rule | PMID
rxn00247_c0: ATP:oxaloacetate carboxy-lyase (transphosphorylating;phosphoenolpyruvate-forming) | ATP + Oxaloacetate => ADP + CO2 + Phosphoenolpyruvate | cytosol | 4.1.1.49 | CDLIDF_04190 | -
rxn00148_c0: ATP:pyruvate 2-O-phosphotransferase | ADP + Phosphoenolpyruvate + H+ => ATP + Pyruvate | cytosol | 2.7.1.40 | CDLIDF_03825 | -
rxn00011_c0: pyruvate:thiamin diphosphate acetaldehydetransferase (decarboxylating) | Pyruvate + TPP + H+ => CO2 + 2-Hydroxyethyl-ThPP | cytosol | 1.2.4.1, 2.2.1.6, 4.1.1.1 | CDLIDF_10720 or CDLIDF_10715 | -
rxn13974_c0: pyruvate:ferredoxin 2-oxidoreductase (CoA-acetylating) | CoA + Pyruvate + 2 Oxidizedferredoxin => CO2 + Acetyl-CoA + H+ + 2 Reducedferredoxin | cytosol | 1.2.7.-, 1.2.7.1 | CDLIDF_04205 or CDLIDF_15865 or CDLIDF_04200 or CDLIDF_15860 or CDLIDF_04205 or CDLIDF_15850 | -
rxn00499_c0: (S)-Lactate:NAD+ oxidoreductase | NADH + Pyruvate + H+ => NAD + L-Lactate | cytosol | 1.1.1.27 | - | -
rxn00459_c0: 2-phospho-D-glycerate hydro-lyase (phosphoenolpyruvate-forming) | 2-Phospho-D-glycerate <=> H2O + Phosphoenolpyruvate | cytosol | 4.2.1.11 | CDLIDF_04860 | -
rxn00781_c0: D-Glyceraldehyde-3-phosphate:NAD+ oxidoreductase(phosphorylating) | NAD + Phosphate + Glyceraldehyde3-phosphate <=> NADH + H+ + 1,3-Bisphospho-D-glycerate | cytosol | 1.2.1.12, 1.2.1.59 | CDLIDF_10150 | -
rxn01100_c0: ATP:3-phospho-D-glycerate 1-phosphotransferase | ATP + 3-Phosphoglycerate <=> ADP + 1,3-Bisphospho-D-glycerate | cytosol | 2.7.2.3 | CDLIDF_09100 | -
rxn00747_c0: D-glyceraldehyde-3-phosphate aldose-ketose-isomerase | Glyceraldehyde3-phosphate <=> Glycerone-phosphate | cytosol | 5.3.1.1 | CDLIDF_01895 | -
rxn01106_c0: 2-Phospho-D-glycerate 2,3-phosphomutase | 2-Phospho-D-glycerate <=> 3-Phosphoglycerate | cytosol | 5.4.2.1, 5.4.2.11, 5.4.2.12 | CDLIDF_10945 or CDLIDF_10945 or CDLIDF_03140 | -
rxn00543_c0: Ethanol:NAD+ oxidoreductase | NAD + Ethanol <=> NADH + H+ + Acetaldehyde | cytosol | 1.1.1.1, 1.1.1.71 | CDLIDF_00425 or CDLIDF_02645 or CDLIDF_13060 | -
rxn00175_c0: Acetate:CoA ligase (AMP-forming) | ATP + CoA + Acetate => PPi + AMP + Acetyl-CoA + H+ | cytosol | 6.2.1.1 | CDLIDF_02870 | -
rxn00704_c0: alpha-D-Glucose 1-phosphate 1,6-phosphomutase | D-glucose-6-phosphate => Glucose-1-phosphate | cytosol | 5.4.2.2, 5.4.2.5 | CDLIDF_10360 | -
rxn01171_c0: D-glucose 1-epimerase | D-Glucose <=> beta-D-Glucose | cytosol | 5.1.3.3 | CDLIDF_15795 or CDLIDF_16375 | -
rxn15249_c0: ATP:alpha-D-glucose 6-phosphotransferase | ATP + ALPHA-D-GLUCOSE <=> ADP + H+ + 6-O-phosphonato-alpha-D-glucopyranose | cytosol | 2.7.1.1, 2.7.1.2 | CDLIDF_08570 | -
rxn20583_c0: phosphoglucose mutase | 6-O-phosphonato-alpha-D-glucopyranose => Glucose-1-phosphate | cytosol | 5.4.2.2 | CDLIDF_10360 | -